modelPP_HSA (edkerk/pcSecYeastSpecies): Reactions with no subsystem (part 18 of 129)
Organism: Komagataella phaffii GS115
18092 reactions and 849 genes.

reaction | equation | compartment | EC | gene rule | PMID
PAS_chr1-4_0441_ERNG_NG_sec_OSTC_complex: PAS_chr1-4_0441_ERNG_NG_OSTC_complex ER N-glycosylation | 2 (Glc)3(GlcNAc)2(Man)9(PP-Dol)1 + PAS_chr1-4_0441 => 2 Dolichyl phosphate + PAS_chr1-4_0441_G3M9 | endoplasmic reticulum | - | - | -
PAS_chr1-4_0441_ERNG_FLI_NG_sec_Cwh41p_complex: PAS_chr1-4_0441_ERNG_FLI_NG_Cwh41p_complex ER Glycan trimming I | 2 H2O + PAS_chr1-4_0441_G3M9 => 2 D-Glucose + PAS_chr1-4_0441_G2M9 | endoplasmic reticulum | - | - | -
PAS_chr1-4_0441_ERNG_FLII_NG_sec_Rot2p_complex: PAS_chr1-4_0441_ERNG_FLII_NG_Rot2p_complex ER Glycan trimming II | 2 H2O + PAS_chr1-4_0441_G2M9 => 2 D-Glucose + PAS_chr1-4_0441_G1M9 | endoplasmic reticulum | - | - | -
PAS_chr1-4_0441_ERNG_FLIII_NG_sec_Rot2p_complex: PAS_chr1-4_0441_ERNG_FLIII_NG_Rot2p_complex ER Glycan trimming III | 2 H2O + PAS_chr1-4_0441_G1M9 => 2 D-Glucose + PAS_chr1-4_0441_M9 | endoplasmic reticulum | - | - | -
PAS_chr1-4_0441_ERNG_FLIV_NG_sec_Mns1p_complex: PAS_chr1-4_0441_ERNG_FLIV_NG_Mns1p_complex ER demanosylation I | 2 H2O + PAS_chr1-4_0441_M9 => 2 D-Mannose + PAS_chr1-4_0441_M8 | endoplasmic reticulum | - | - | -
PAS_chr1-4_0441_COPII_normal_ERGL1A_sec_Sec12p_Sar1p_Sec23p_Sec24p_Erv29p_Bet1p_Bos1p_complex: PAS_chr1-4_0441_M8_s_COPII_normal_ERGL1A_sec_Sec12p_Sar1p_Sec23p_Sec24p_Erv29p_Bet1p_Bos1p_complex Pre budding complex forming for soluble proteins | H2O + GTP + PAS_chr1-4_0441_M8 => Phosphate + H+ + GDP + PAS_chr1-4_0441_M8_COP_coated | endoplasmic reticulum | - | - | -
PAS_chr1-4_0441_COPII_normal_ERGL1A_sec_Sec12p_Sar1p_Shl23p_Lst1p_Erv29p_Bet1p_Bos1p_complex: PAS_chr1-4_0441_M8_s_COPII_normal_ERGL1A_sec_Sec12p_Sar1p_Shl23p_Lst1p_Erv29p_Bet1p_Bos1p_complex Pre budding complex forming for soluble proteins | H2O + GTP + PAS_chr1-4_0441_M8 => Phosphate + H+ + GDP + PAS_chr1-4_0441_M8_COP_coated | endoplasmic reticulum | - | - | -
PAS_chr1-4_0441_misfold_ERAD_sec_Kar2p_complex: PAS chr1-4 0441 M9 ERAD misfold sec Kar2p complex | 18 ATP + 18 H2O + PAS_chr1-4_0441_M9 => 18 ADP + 18 Phosphate + 18 H+ + PAS_chr1-4_0441_M9_misf | endoplasmic reticulum | - | - | -
PAS_chr1-4_0441_ERAD2B: PAS chr1-4 0441 M9 ERAD2B | PAS_chr1-4_0441_M9_misf => PAS_chr1-4_0441_M9_misf_G1 | endoplasmic reticulum | - | - | -
PAS_chr1-4_0441_ERAD3A_sec_Mns1p_complex: PAS_chr1-4_0441_M9_ER demanosylation_s_ERAD3A_sec_Mns1p_complex | 2 H2O + PAS_chr1-4_0441_M9_misf_G1 => 2 D-Mannose + PAS_chr1-4_0441_M9_misf_G2 | endoplasmic reticulum | - | - | -
PAS_chr1-4_0441_ERAD4A_sec_Mnl1p_Pdi1p_complex: PAS_chr1-4_0441_M9_ERNG_FL_NG_Htm1p_Pdi1P complex ER demanosylation | 2 H2O + PAS_chr1-4_0441_M9_misf_G2 => 2 D-Mannose + PAS_chr1-4_0441_M9_misf_G3 | endoplasmic reticulum | - | - | -
PAS_chr1-4_0441_ERAD5B: PAS chr1-4 0441 M9 GPImisfoldII | PAS_chr1-4_0441_M9_misf_G3 => PAS_chr1-4_0441_M9_misf_G4 | endoplasmic reticulum | - | - | -
PAS_chr1-4_0441_ERADL_sec_Ubc6p_Ubc7p_Yos9p_Hrd1p_Hrd3p_Der1p_Usa1p_complex: PAS_chr1-4_0441_M9_Survaliancecplx formation of misfoled protein_Yos9p_Hrd3p_Hrd1p_Usa1p_Der1p | PAS_chr1-4_0441_M9_misf_G4 => PAS_chr1-4_0441_M9_misf_G5 | endoplasmic reticulum | - | - | -
PAS_chr1-4_0441_cycle_accumulation: PAS chr1-4 0441 M9 cycle accumulation | PAS_chr1-4_0441_M9_misf => PAS_chr1-4_0441_M9_misf2 | endoplasmic reticulum | - | - | -
PAS_chr1-4_0441_cycle_accumulation_sec_acc_Kar2p_complex: PAS chr1-4 0441 M9 cycle accumulation sec acc kar2p complex | 180 ATP + 180 H2O + PAS_chr1-4_0441_M9_misf2 => 180 ADP + 180 Phosphate + 180 H+ + PAS_chr1-4_0441_M9_misfolding_acc | endoplasmic reticulum | - | - | -
PAS_chr1-4_0601_ERNG_NG_sec_OSTC_complex: PAS_chr1-4_0601_ERNG_NG_OSTC_complex ER N-glycosylation | (Glc)3(GlcNAc)2(Man)9(PP-Dol)1 + PAS_chr1-4_0601 => Dolichyl phosphate + PAS_chr1-4_0601_G3M9 | endoplasmic reticulum | - | - | -
PAS_chr1-4_0601_ERNG_FLI_NG_sec_Cwh41p_complex: PAS_chr1-4_0601_ERNG_FLI_NG_Cwh41p_complex ER Glycan trimming I | H2O + PAS_chr1-4_0601_G3M9 => D-Glucose + PAS_chr1-4_0601_G2M9 | endoplasmic reticulum | - | - | -
PAS_chr1-4_0601_ERNG_FLII_NG_sec_Rot2p_complex: PAS_chr1-4_0601_ERNG_FLII_NG_Rot2p_complex ER Glycan trimming II | H2O + PAS_chr1-4_0601_G2M9 => D-Glucose + PAS_chr1-4_0601_G1M9 | endoplasmic reticulum | - | - | -
PAS_chr1-4_0601_ERNG_FLIII_NG_sec_Rot2p_complex: PAS_chr1-4_0601_ERNG_FLIII_NG_Rot2p_complex ER Glycan trimming III | H2O + PAS_chr1-4_0601_G1M9 => D-Glucose + PAS_chr1-4_0601_M9 | endoplasmic reticulum | - | - | -
PAS_chr1-4_0601_ERNG_FLIV_NG_sec_Mns1p_complex: PAS_chr1-4_0601_ERNG_FLIV_NG_Mns1p_complex ER demanosylation I | H2O + PAS_chr1-4_0601_M9 => D-Mannose + PAS_chr1-4_0601_M8 | endoplasmic reticulum | - | - | -
PAS_chr1-4_0601_COPII_TransM_ERGL1B_sec_Sec12p_Sar1p_Sec23p_Sec24p_Bet1p_Bos1p_complex: PAS_chr1-4_0601_M8_COPII_TransM_ERGL1B_sec_Sec12p_Sar1p_Sec23p_Sec24p_Bet1p_Bos1p_complex Pre budding complex forming for soluble proteins | H2O + GTP + PAS_chr1-4_0601_M8 => Phosphate + H+ + GDP + PAS_chr1-4_0601_M8_COP_coated | endoplasmic reticulum | - | - | -
PAS_chr1-4_0601_COPII_TransM_ERGL1B_sec_Sec12p_Sar1p_Shl23p_Lst1p_Bet1p_Bos1p_complex: PAS_chr1-4_0601_M8_COPII_TransM_ERGL1B_sec_Sec12p_Sar1p_Shl23p_Lst1p_Bet1p_Bos1p_complex Pre budding complex forming for soluble proteins | H2O + GTP + PAS_chr1-4_0601_M8 => Phosphate + H+ + GDP + PAS_chr1-4_0601_M8_COP_coated | endoplasmic reticulum | - | - | -
PAS_chr1-4_0601_misfold_ERAD_sec_Kar2p_complex: PAS chr1-4 0601 M9 ERAD misfold sec Kar2p complex | 14 ATP + 14 H2O + PAS_chr1-4_0601_M9 => 14 ADP + 14 Phosphate + 14 H+ + PAS_chr1-4_0601_M9_misf | endoplasmic reticulum | - | - | -
PAS_chr1-4_0601_ERAD2B: PAS chr1-4 0601 M9 ERAD2B | PAS_chr1-4_0601_M9_misf => PAS_chr1-4_0601_M9_misf_G1 | endoplasmic reticulum | - | - | -
PAS_chr1-4_0601_ERAD3A_sec_Mns1p_complex: PAS_chr1-4_0601_M9_ER demanosylation_s_ERAD3A_sec_Mns1p_complex | H2O + PAS_chr1-4_0601_M9_misf_G1 => D-Mannose + PAS_chr1-4_0601_M9_misf_G2 | endoplasmic reticulum | - | - | -
PAS_chr1-4_0601_ERAD4A_sec_Mnl1p_Pdi1p_complex: PAS_chr1-4_0601_M9_ERNG_FL_NG_Htm1p_Pdi1P complex ER demanosylation | H2O + PAS_chr1-4_0601_M9_misf_G2 => D-Mannose + PAS_chr1-4_0601_M9_misf_G3 | endoplasmic reticulum | - | - | -
PAS_chr1-4_0601_ERAD5B: PAS chr1-4 0601 M9 GPImisfoldII | PAS_chr1-4_0601_M9_misf_G3 => PAS_chr1-4_0601_M9_misf_G4 | endoplasmic reticulum | - | - | -
PAS_chr1-4_0601_ERADL_sec_Ubc6p_Ubc7p_Yos9p_Hrd1p_Hrd3p_Der1p_Usa1p_complex: PAS_chr1-4_0601_M9_Survaliancecplx formation of misfoled protein_Yos9p_Hrd3p_Hrd1p_Usa1p_Der1p | PAS_chr1-4_0601_M9_misf_G4 => PAS_chr1-4_0601_M9_misf_G5 | endoplasmic reticulum | - | - | -
PAS_chr1-4_0601_cycle_accumulation: PAS chr1-4 0601 M9 cycle accumulation | PAS_chr1-4_0601_M9_misf => PAS_chr1-4_0601_M9_misf2 | endoplasmic reticulum | - | - | -
PAS_chr1-4_0601_cycle_accumulation_sec_acc_Kar2p_complex: PAS chr1-4 0601 M9 cycle accumulation sec acc kar2p complex | 140 ATP + 140 H2O + PAS_chr1-4_0601_M9_misf2 => 140 ADP + 140 Phosphate + 140 H+ + PAS_chr1-4_0601_M9_misfolding_acc | endoplasmic reticulum | - | - | -
PAS_chr1-4_0617_ERNG_NG_sec_OSTC_complex: PAS_chr1-4_0617_ERNG_NG_OSTC_complex ER N-glycosylation | (Glc)3(GlcNAc)2(Man)9(PP-Dol)1 + PAS_chr1-4_0617 => Dolichyl phosphate + PAS_chr1-4_0617_G3M9 | endoplasmic reticulum | - | - | -
PAS_chr1-4_0617_ERNG_FLI_NG_sec_Cwh41p_complex: PAS_chr1-4_0617_ERNG_FLI_NG_Cwh41p_complex ER Glycan trimming I | H2O + PAS_chr1-4_0617_G3M9 => D-Glucose + PAS_chr1-4_0617_G2M9 | endoplasmic reticulum | - | - | -
PAS_chr1-4_0617_ERNG_FLII_NG_sec_Rot2p_complex: PAS_chr1-4_0617_ERNG_FLII_NG_Rot2p_complex ER Glycan trimming II | H2O + PAS_chr1-4_0617_G2M9 => D-Glucose + PAS_chr1-4_0617_G1M9 | endoplasmic reticulum | - | - | -
PAS_chr1-4_0617_ERNG_FLIII_NG_sec_Rot2p_complex: PAS_chr1-4_0617_ERNG_FLIII_NG_Rot2p_complex ER Glycan trimming III | H2O + PAS_chr1-4_0617_G1M9 => D-Glucose + PAS_chr1-4_0617_M9 | endoplasmic reticulum | - | - | -
PAS_chr1-4_0617_ERNG_FLIV_NG_sec_Mns1p_complex: PAS_chr1-4_0617_ERNG_FLIV_NG_Mns1p_complex ER demanosylation I | H2O + PAS_chr1-4_0617_M9 => D-Mannose + PAS_chr1-4_0617_M8 | endoplasmic reticulum | - | - | -
PAS_chr1-4_0617_COPII_TransM_ERGL1B_sec_Sec12p_Sar1p_Sec23p_Sec24p_Bet1p_Bos1p_complex: PAS_chr1-4_0617_M8_COPII_TransM_ERGL1B_sec_Sec12p_Sar1p_Sec23p_Sec24p_Bet1p_Bos1p_complex Pre budding complex forming for soluble proteins | H2O + GTP + PAS_chr1-4_0617_M8 => Phosphate + H+ + GDP + PAS_chr1-4_0617_M8_COP_coated | endoplasmic reticulum | - | - | -
PAS_chr1-4_0617_COPII_TransM_ERGL1B_sec_Sec12p_Sar1p_Shl23p_Lst1p_Bet1p_Bos1p_complex: PAS_chr1-4_0617_M8_COPII_TransM_ERGL1B_sec_Sec12p_Sar1p_Shl23p_Lst1p_Bet1p_Bos1p_complex Pre budding complex forming for soluble proteins | H2O + GTP + PAS_chr1-4_0617_M8 => Phosphate + H+ + GDP + PAS_chr1-4_0617_M8_COP_coated | endoplasmic reticulum | - | - | -
PAS_chr1-4_0617_misfold_ERAD_sec_Kar2p_complex: PAS chr1-4 0617 M9 ERAD misfold sec Kar2p complex | 15 ATP + 15 H2O + PAS_chr1-4_0617_M9 => 15 ADP + 15 Phosphate + 15 H+ + PAS_chr1-4_0617_M9_misf | endoplasmic reticulum | - | - | -
PAS_chr1-4_0617_ERAD2B: PAS chr1-4 0617 M9 ERAD2B | PAS_chr1-4_0617_M9_misf => PAS_chr1-4_0617_M9_misf_G1 | endoplasmic reticulum | - | - | -
PAS_chr1-4_0617_ERAD3A_sec_Mns1p_complex: PAS_chr1-4_0617_M9_ER demanosylation_s_ERAD3A_sec_Mns1p_complex | H2O + PAS_chr1-4_0617_M9_misf_G1 => D-Mannose + PAS_chr1-4_0617_M9_misf_G2 | endoplasmic reticulum | - | - | -
PAS_chr1-4_0617_ERAD4A_sec_Mnl1p_Pdi1p_complex: PAS_chr1-4_0617_M9_ERNG_FL_NG_Htm1p_Pdi1P complex ER demanosylation | H2O + PAS_chr1-4_0617_M9_misf_G2 => D-Mannose + PAS_chr1-4_0617_M9_misf_G3 | endoplasmic reticulum | - | - | -
PAS_chr1-4_0617_ERAD5B: PAS chr1-4 0617 M9 GPImisfoldII | PAS_chr1-4_0617_M9_misf_G3 => PAS_chr1-4_0617_M9_misf_G4 | endoplasmic reticulum | - | - | -
PAS_chr1-4_0617_ERADM_sec_Ubc6p_Ubc7p_Hrd1p_Hrd3p_Der1p_complex: PAS chr1-4 0617 M9 sec Ubc6p Ubc7p Hrd1p Hrd3p Der1p complex | PAS_chr1-4_0617_M9_misf_G4 => PAS_chr1-4_0617_M9_misf_G5 | endoplasmic reticulum | - | - | -
PAS_chr1-4_0617_ERADM2_sec_Ubc6p_Ubc7p_Doa10p_complex: PAS chr1-4 0617 M9 ERADM2 sec Ubc6p Ubc7p Doa10p complex | PAS_chr1-4_0617_M9_misf_G4 => PAS_chr1-4_0617_M9_misf_G5 | endoplasmic reticulum | - | - | -
PAS_chr1-4_0617_cycle_accumulation: PAS chr1-4 0617 M9 cycle accumulation | PAS_chr1-4_0617_M9_misf => PAS_chr1-4_0617_M9_misf2 | endoplasmic reticulum | - | - | -
PAS_chr1-4_0617_cycle_accumulation_sec_acc_Kar2p_complex: PAS chr1-4 0617 M9 cycle accumulation sec acc kar2p complex | 150 ATP + 150 H2O + PAS_chr1-4_0617_M9_misf2 => 150 ADP + 150 Phosphate + 150 H+ + PAS_chr1-4_0617_M9_misfolding_acc | endoplasmic reticulum | - | - | -
PAS_chr1-4_0619_ERNG_NG_sec_OSTC_complex: PAS_chr1-4_0619_ERNG_NG_OSTC_complex ER N-glycosylation | 2 (Glc)3(GlcNAc)2(Man)9(PP-Dol)1 + PAS_chr1-4_0619 => 2 Dolichyl phosphate + PAS_chr1-4_0619_G3M9 | endoplasmic reticulum | - | - | -
PAS_chr1-4_0619_ERNG_FLI_NG_sec_Cwh41p_complex: PAS_chr1-4_0619_ERNG_FLI_NG_Cwh41p_complex ER Glycan trimming I | 2 H2O + PAS_chr1-4_0619_G3M9 => 2 D-Glucose + PAS_chr1-4_0619_G2M9 | endoplasmic reticulum | - | - | -
PAS_chr1-4_0619_ERNG_FLII_NG_sec_Rot2p_complex: PAS_chr1-4_0619_ERNG_FLII_NG_Rot2p_complex ER Glycan trimming II | 2 H2O + PAS_chr1-4_0619_G2M9 => 2 D-Glucose + PAS_chr1-4_0619_G1M9 | endoplasmic reticulum | - | - | -
PAS_chr1-4_0619_ERNG_FLIII_NG_sec_Rot2p_complex: PAS_chr1-4_0619_ERNG_FLIII_NG_Rot2p_complex ER Glycan trimming III | 2 H2O + PAS_chr1-4_0619_G1M9 => 2 D-Glucose + PAS_chr1-4_0619_M9 | endoplasmic reticulum | - | - | -
PAS_chr1-4_0619_ERNG_FLIV_NG_sec_Mns1p_complex: PAS_chr1-4_0619_ERNG_FLIV_NG_Mns1p_complex ER demanosylation I | 2 H2O + PAS_chr1-4_0619_M9 => 2 D-Mannose + PAS_chr1-4_0619_M8 | endoplasmic reticulum | - | - | -
PAS_chr1-4_0619_COPII_TransM_ERGL1B_sec_Sec12p_Sar1p_Sec23p_Sec24p_Bet1p_Bos1p_complex: PAS_chr1-4_0619_M8_COPII_TransM_ERGL1B_sec_Sec12p_Sar1p_Sec23p_Sec24p_Bet1p_Bos1p_complex Pre budding complex forming for soluble proteins | H2O + GTP + PAS_chr1-4_0619_M8 => Phosphate + H+ + GDP + PAS_chr1-4_0619_M8_COP_coated | endoplasmic reticulum | - | - | -
PAS_chr1-4_0619_COPII_TransM_ERGL1B_sec_Sec12p_Sar1p_Shl23p_Lst1p_Bet1p_Bos1p_complex: PAS_chr1-4_0619_M8_COPII_TransM_ERGL1B_sec_Sec12p_Sar1p_Shl23p_Lst1p_Bet1p_Bos1p_complex Pre budding complex forming for soluble proteins | H2O + GTP + PAS_chr1-4_0619_M8 => Phosphate + H+ + GDP + PAS_chr1-4_0619_M8_COP_coated | endoplasmic reticulum | - | - | -
PAS_chr1-4_0619_misfold_ERAD_sec_Kar2p_complex: PAS chr1-4 0619 M9 ERAD misfold sec Kar2p complex | 38 ATP + 38 H2O + PAS_chr1-4_0619_M9 => 38 ADP + 38 Phosphate + 38 H+ + PAS_chr1-4_0619_M9_misf | endoplasmic reticulum | - | - | -
PAS_chr1-4_0619_ERAD2B: PAS chr1-4 0619 M9 ERAD2B | PAS_chr1-4_0619_M9_misf => PAS_chr1-4_0619_M9_misf_G1 | endoplasmic reticulum | - | - | -
PAS_chr1-4_0619_ERAD3A_sec_Mns1p_complex: PAS_chr1-4_0619_M9_ER demanosylation_s_ERAD3A_sec_Mns1p_complex | 2 H2O + PAS_chr1-4_0619_M9_misf_G1 => 2 D-Mannose + PAS_chr1-4_0619_M9_misf_G2 | endoplasmic reticulum | - | - | -
PAS_chr1-4_0619_ERAD4A_sec_Mnl1p_Pdi1p_complex: PAS_chr1-4_0619_M9_ERNG_FL_NG_Htm1p_Pdi1P complex ER demanosylation | 2 H2O + PAS_chr1-4_0619_M9_misf_G2 => 2 D-Mannose + PAS_chr1-4_0619_M9_misf_G3 | endoplasmic reticulum | - | - | -
PAS_chr1-4_0619_ERAD5B: PAS chr1-4 0619 M9 GPImisfoldII | PAS_chr1-4_0619_M9_misf_G3 => PAS_chr1-4_0619_M9_misf_G4 | endoplasmic reticulum | - | - | -
PAS_chr1-4_0619_ERADL_sec_Ubc6p_Ubc7p_Yos9p_Hrd1p_Hrd3p_Der1p_Usa1p_complex: PAS_chr1-4_0619_M9_Survaliancecplx formation of misfoled protein_Yos9p_Hrd3p_Hrd1p_Usa1p_Der1p | PAS_chr1-4_0619_M9_misf_G4 => PAS_chr1-4_0619_M9_misf_G5 | endoplasmic reticulum | - | - | -
PAS_chr1-4_0619_cycle_accumulation: PAS chr1-4 0619 M9 cycle accumulation | PAS_chr1-4_0619_M9_misf => PAS_chr1-4_0619_M9_misf2 | endoplasmic reticulum | - | - | -
PAS_chr1-4_0619_cycle_accumulation_sec_acc_Kar2p_complex: PAS chr1-4 0619 M9 cycle accumulation sec acc kar2p complex | 380 ATP + 380 H2O + PAS_chr1-4_0619_M9_misf2 => 380 ADP + 380 Phosphate + 380 H+ + PAS_chr1-4_0619_M9_misfolding_acc | endoplasmic reticulum | - | - | -
PAS_chr1-4_0685_ERNG_NG_sec_OSTC_complex: PAS_chr1-4_0685_ERNG_NG_OSTC_complex ER N-glycosylation | (Glc)3(GlcNAc)2(Man)9(PP-Dol)1 + PAS_chr1-4_0685 => Dolichyl phosphate + PAS_chr1-4_0685_G3M9 | endoplasmic reticulum | - | - | -
PAS_chr1-4_0685_ERNG_FLI_NG_sec_Cwh41p_complex: PAS_chr1-4_0685_ERNG_FLI_NG_Cwh41p_complex ER Glycan trimming I | H2O + PAS_chr1-4_0685_G3M9 => D-Glucose + PAS_chr1-4_0685_G2M9 | endoplasmic reticulum | - | - | -
PAS_chr1-4_0685_ERNG_FLII_NG_sec_Rot2p_complex: PAS_chr1-4_0685_ERNG_FLII_NG_Rot2p_complex ER Glycan trimming II | H2O + PAS_chr1-4_0685_G2M9 => D-Glucose + PAS_chr1-4_0685_G1M9 | endoplasmic reticulum | - | - | -
PAS_chr1-4_0685_ERNG_FLIII_NG_sec_Rot2p_complex: PAS_chr1-4_0685_ERNG_FLIII_NG_Rot2p_complex ER Glycan trimming III | H2O + PAS_chr1-4_0685_G1M9 => D-Glucose + PAS_chr1-4_0685_M9 | endoplasmic reticulum | - | - | -
PAS_chr1-4_0685_ERNG_FLIV_NG_sec_Mns1p_complex: PAS_chr1-4_0685_ERNG_FLIV_NG_Mns1p_complex ER demanosylation I | H2O + PAS_chr1-4_0685_M9 => D-Mannose + PAS_chr1-4_0685_M8 | endoplasmic reticulum | - | - | -
PAS_chr1-4_0685_COPII_TransM_ERGL1B_sec_Sec12p_Sar1p_Sec23p_Sec24p_Bet1p_Bos1p_complex: PAS_chr1-4_0685_M8_COPII_TransM_ERGL1B_sec_Sec12p_Sar1p_Sec23p_Sec24p_Bet1p_Bos1p_complex Pre budding complex forming for soluble proteins | H2O + GTP + PAS_chr1-4_0685_M8 => Phosphate + H+ + GDP + PAS_chr1-4_0685_M8_COP_coated | endoplasmic reticulum | - | - | -
PAS_chr1-4_0685_COPII_TransM_ERGL1B_sec_Sec12p_Sar1p_Shl23p_Lst1p_Bet1p_Bos1p_complex: PAS_chr1-4_0685_M8_COPII_TransM_ERGL1B_sec_Sec12p_Sar1p_Shl23p_Lst1p_Bet1p_Bos1p_complex Pre budding complex forming for soluble proteins | H2O + GTP + PAS_chr1-4_0685_M8 => Phosphate + H+ + GDP + PAS_chr1-4_0685_M8_COP_coated | endoplasmic reticulum | - | - | -
PAS_chr1-4_0685_misfold_ERAD_sec_Kar2p_complex: PAS chr1-4 0685 M9 ERAD misfold sec Kar2p complex | 19 ATP + 19 H2O + PAS_chr1-4_0685_M9 => 19 ADP + 19 Phosphate + 19 H+ + PAS_chr1-4_0685_M9_misf | endoplasmic reticulum | - | - | -
PAS_chr1-4_0685_ERAD2B: PAS chr1-4 0685 M9 ERAD2B | PAS_chr1-4_0685_M9_misf => PAS_chr1-4_0685_M9_misf_G1 | endoplasmic reticulum | - | - | -
PAS_chr1-4_0685_ERAD3A_sec_Mns1p_complex: PAS_chr1-4_0685_M9_ER demanosylation_s_ERAD3A_sec_Mns1p_complex | H2O + PAS_chr1-4_0685_M9_misf_G1 => D-Mannose + PAS_chr1-4_0685_M9_misf_G2 | endoplasmic reticulum | - | - | -
PAS_chr1-4_0685_ERAD4A_sec_Mnl1p_Pdi1p_complex: PAS_chr1-4_0685_M9_ERNG_FL_NG_Htm1p_Pdi1P complex ER demanosylation | H2O + PAS_chr1-4_0685_M9_misf_G2 => D-Mannose + PAS_chr1-4_0685_M9_misf_G3 | endoplasmic reticulum | - | - | -
PAS_chr1-4_0685_ERAD5B: PAS chr1-4 0685 M9 GPImisfoldII | PAS_chr1-4_0685_M9_misf_G3 => PAS_chr1-4_0685_M9_misf_G4 | endoplasmic reticulum | - | - | -
PAS_chr1-4_0685_ERADM_sec_Ubc6p_Ubc7p_Hrd1p_Hrd3p_Der1p_complex: PAS chr1-4 0685 M9 sec Ubc6p Ubc7p Hrd1p Hrd3p Der1p complex | PAS_chr1-4_0685_M9_misf_G4 => PAS_chr1-4_0685_M9_misf_G5 | endoplasmic reticulum | - | - | -
PAS_chr1-4_0685_ERADM2_sec_Ubc6p_Ubc7p_Doa10p_complex: PAS chr1-4 0685 M9 ERADM2 sec Ubc6p Ubc7p Doa10p complex | PAS_chr1-4_0685_M9_misf_G4 => PAS_chr1-4_0685_M9_misf_G5 | endoplasmic reticulum | - | - | -
PAS_chr1-4_0685_cycle_accumulation: PAS chr1-4 0685 M9 cycle accumulation | PAS_chr1-4_0685_M9_misf => PAS_chr1-4_0685_M9_misf2 | endoplasmic reticulum | - | - | -
PAS_chr1-4_0685_cycle_accumulation_sec_acc_Kar2p_complex: PAS chr1-4 0685 M9 cycle accumulation sec acc kar2p complex | 190 ATP + 190 H2O + PAS_chr1-4_0685_M9_misf2 => 190 ADP + 190 Phosphate + 190 H+ + PAS_chr1-4_0685_M9_misfolding_acc | endoplasmic reticulum | - | - | -
PAS_chr1-4_0696_ERNG_NG_sec_OSTC_complex: PAS_chr1-4_0696_ERNG_NG_OSTC_complex ER N-glycosylation | (Glc)3(GlcNAc)2(Man)9(PP-Dol)1 + PAS_chr1-4_0696 => Dolichyl phosphate + PAS_chr1-4_0696_G3M9 | endoplasmic reticulum | - | - | -
PAS_chr1-4_0696_ERNG_FLI_NG_sec_Cwh41p_complex: PAS_chr1-4_0696_ERNG_FLI_NG_Cwh41p_complex ER Glycan trimming I | H2O + PAS_chr1-4_0696_G3M9 => D-Glucose + PAS_chr1-4_0696_G2M9 | endoplasmic reticulum | - | - | -
PAS_chr1-4_0696_ERNG_FLII_NG_sec_Rot2p_complex: PAS_chr1-4_0696_ERNG_FLII_NG_Rot2p_complex ER Glycan trimming II | H2O + PAS_chr1-4_0696_G2M9 => D-Glucose + PAS_chr1-4_0696_G1M9 | endoplasmic reticulum | - | - | -
PAS_chr1-4_0696_ERNG_FLIII_NG_sec_Rot2p_complex: PAS_chr1-4_0696_ERNG_FLIII_NG_Rot2p_complex ER Glycan trimming III | H2O + PAS_chr1-4_0696_G1M9 => D-Glucose + PAS_chr1-4_0696_M9 | endoplasmic reticulum | - | - | -
PAS_chr1-4_0696_ERNG_FLIV_NG_sec_Mns1p_complex: PAS_chr1-4_0696_ERNG_FLIV_NG_Mns1p_complex ER demanosylation I | H2O + PAS_chr1-4_0696_M9 => D-Mannose + PAS_chr1-4_0696_M8 | endoplasmic reticulum | - | - | -
PAS_chr1-4_0696_COPII_TransM_ERGL1B_sec_Sec12p_Sar1p_Sec23p_Sec24p_Bet1p_Bos1p_complex: PAS_chr1-4_0696_M8_COPII_TransM_ERGL1B_sec_Sec12p_Sar1p_Sec23p_Sec24p_Bet1p_Bos1p_complex Pre budding complex forming for soluble proteins | H2O + GTP + PAS_chr1-4_0696_M8 => Phosphate + H+ + GDP + PAS_chr1-4_0696_M8_COP_coated | endoplasmic reticulum | - | - | -
PAS_chr1-4_0696_COPII_TransM_ERGL1B_sec_Sec12p_Sar1p_Shl23p_Lst1p_Bet1p_Bos1p_complex: PAS_chr1-4_0696_M8_COPII_TransM_ERGL1B_sec_Sec12p_Sar1p_Shl23p_Lst1p_Bet1p_Bos1p_complex Pre budding complex forming for soluble proteins | H2O + GTP + PAS_chr1-4_0696_M8 => Phosphate + H+ + GDP + PAS_chr1-4_0696_M8_COP_coated | endoplasmic reticulum | - | - | -
PAS_chr1-4_0696_misfold_ERAD_sec_Kar2p_complex: PAS chr1-4 0696 M9 ERAD misfold sec Kar2p complex | 15 ATP + 15 H2O + PAS_chr1-4_0696_M9 => 15 ADP + 15 Phosphate + 15 H+ + PAS_chr1-4_0696_M9_misf | endoplasmic reticulum | - | - | -
PAS_chr1-4_0696_ERAD2B: PAS chr1-4 0696 M9 ERAD2B | PAS_chr1-4_0696_M9_misf => PAS_chr1-4_0696_M9_misf_G1 | endoplasmic reticulum | - | - | -
PAS_chr1-4_0696_ERAD3A_sec_Mns1p_complex: PAS_chr1-4_0696_M9_ER demanosylation_s_ERAD3A_sec_Mns1p_complex | H2O + PAS_chr1-4_0696_M9_misf_G1 => D-Mannose + PAS_chr1-4_0696_M9_misf_G2 | endoplasmic reticulum | - | - | -
PAS_chr1-4_0696_ERAD4A_sec_Mnl1p_Pdi1p_complex: PAS_chr1-4_0696_M9_ERNG_FL_NG_Htm1p_Pdi1P complex ER demanosylation | H2O + PAS_chr1-4_0696_M9_misf_G2 => D-Mannose + PAS_chr1-4_0696_M9_misf_G3 | endoplasmic reticulum | - | - | -
PAS_chr1-4_0696_ERAD5B: PAS chr1-4 0696 M9 GPImisfoldII | PAS_chr1-4_0696_M9_misf_G3 => PAS_chr1-4_0696_M9_misf_G4 | endoplasmic reticulum | - | - | -
PAS_chr1-4_0696_ERADL_sec_Ubc6p_Ubc7p_Yos9p_Hrd1p_Hrd3p_Der1p_Usa1p_complex: PAS_chr1-4_0696_M9_Survaliancecplx formation of misfoled protein_Yos9p_Hrd3p_Hrd1p_Usa1p_Der1p | PAS_chr1-4_0696_M9_misf_G4 => PAS_chr1-4_0696_M9_misf_G5 | endoplasmic reticulum | - | - | -
PAS_chr1-4_0696_cycle_accumulation: PAS chr1-4 0696 M9 cycle accumulation | PAS_chr1-4_0696_M9_misf => PAS_chr1-4_0696_M9_misf2 | endoplasmic reticulum | - | - | -
PAS_chr1-4_0696_cycle_accumulation_sec_acc_Kar2p_complex: PAS chr1-4 0696 M9 cycle accumulation sec acc kar2p complex | 150 ATP + 150 H2O + PAS_chr1-4_0696_M9_misf2 => 150 ADP + 150 Phosphate + 150 H+ + PAS_chr1-4_0696_M9_misfolding_acc | endoplasmic reticulum | - | - | -
PAS_chr2-1_0049_ERNG_NG_sec_OSTC_complex: PAS_chr2-1_0049_ERNG_NG_OSTC_complex ER N-glycosylation | (Glc)3(GlcNAc)2(Man)9(PP-Dol)1 + PAS_chr2-1_0049 => Dolichyl phosphate + PAS_chr2-1_0049_G3M9 | endoplasmic reticulum | - | - | -
PAS_chr2-1_0049_ERNG_FLI_NG_sec_Cwh41p_complex: PAS_chr2-1_0049_ERNG_FLI_NG_Cwh41p_complex ER Glycan trimming I | H2O + PAS_chr2-1_0049_G3M9 => D-Glucose + PAS_chr2-1_0049_G2M9 | endoplasmic reticulum | - | - | -
PAS_chr2-1_0049_ERNG_FLII_NG_sec_Rot2p_complex: PAS_chr2-1_0049_ERNG_FLII_NG_Rot2p_complex ER Glycan trimming II | H2O + PAS_chr2-1_0049_G2M9 => D-Glucose + PAS_chr2-1_0049_G1M9 | endoplasmic reticulum | - | - | -
PAS_chr2-1_0049_ERNG_FLIII_NG_sec_Rot2p_complex: PAS_chr2-1_0049_ERNG_FLIII_NG_Rot2p_complex ER Glycan trimming III | H2O + PAS_chr2-1_0049_G1M9 => D-Glucose + PAS_chr2-1_0049_M9 | endoplasmic reticulum | - | - | -
PAS_chr2-1_0049_ERNG_FLIV_NG_sec_Mns1p_complex: PAS_chr2-1_0049_ERNG_FLIV_NG_Mns1p_complex ER demanosylation I | H2O + PAS_chr2-1_0049_M9 => D-Mannose + PAS_chr2-1_0049_M8 | endoplasmic reticulum | - | - | -
PAS_chr2-1_0049_COPII_TransM_ERGL1B_sec_Sec12p_Sar1p_Sec23p_Sec24p_Bet1p_Bos1p_complex: PAS_chr2-1_0049_M8_COPII_TransM_ERGL1B_sec_Sec12p_Sar1p_Sec23p_Sec24p_Bet1p_Bos1p_complex Pre budding complex forming for soluble proteins | H2O + GTP + PAS_chr2-1_0049_M8 => Phosphate + H+ + GDP + PAS_chr2-1_0049_M8_COP_coated | endoplasmic reticulum | - | - | -
PAS_chr2-1_0049_COPII_TransM_ERGL1B_sec_Sec12p_Sar1p_Shl23p_Lst1p_Bet1p_Bos1p_complex: PAS_chr2-1_0049_M8_COPII_TransM_ERGL1B_sec_Sec12p_Sar1p_Shl23p_Lst1p_Bet1p_Bos1p_complex Pre budding complex forming for soluble proteins | H2O + GTP + PAS_chr2-1_0049_M8 => Phosphate + H+ + GDP + PAS_chr2-1_0049_M8_COP_coated | endoplasmic reticulum | - | - | -
PAS_chr2-1_0049_misfold_ERAD_sec_Kar2p_complex: PAS chr2-1 0049 M9 ERAD misfold sec Kar2p complex | 15 ATP + 15 H2O + PAS_chr2-1_0049_M9 => 15 ADP + 15 Phosphate + 15 H+ + PAS_chr2-1_0049_M9_misf | endoplasmic reticulum | - | - | -
PAS_chr2-1_0049_ERAD2B: PAS chr2-1 0049 M9 ERAD2B | PAS_chr2-1_0049_M9_misf => PAS_chr2-1_0049_M9_misf_G1 | endoplasmic reticulum | - | - | -
PAS_chr2-1_0049_ERAD3A_sec_Mns1p_complex: PAS_chr2-1_0049_M9_ER demanosylation_s_ERAD3A_sec_Mns1p_complex | H2O + PAS_chr2-1_0049_M9_misf_G1 => D-Mannose + PAS_chr2-1_0049_M9_misf_G2 | endoplasmic reticulum | - | - | -
PAS_chr2-1_0049_ERAD4A_sec_Mnl1p_Pdi1p_complex: PAS_chr2-1_0049_M9_ERNG_FL_NG_Htm1p_Pdi1P complex ER demanosylation | H2O + PAS_chr2-1_0049_M9_misf_G2 => D-Mannose + PAS_chr2-1_0049_M9_misf_G3 | endoplasmic reticulum | - | - | -
PAS_chr2-1_0049_ERAD5B: PAS chr2-1 0049 M9 GPImisfoldII | PAS_chr2-1_0049_M9_misf_G3 => PAS_chr2-1_0049_M9_misf_G4 | endoplasmic reticulum | - | - | -
PAS_chr2-1_0049_ERADL_sec_Ubc6p_Ubc7p_Yos9p_Hrd1p_Hrd3p_Der1p_Usa1p_complex: PAS_chr2-1_0049_M9_Survaliancecplx formation of misfoled protein_Yos9p_Hrd3p_Hrd1p_Usa1p_Der1p | PAS_chr2-1_0049_M9_misf_G4 => PAS_chr2-1_0049_M9_misf_G5 | endoplasmic reticulum | - | - | -
PAS_chr2-1_0049_cycle_accumulation: PAS chr2-1 0049 M9 cycle accumulation | PAS_chr2-1_0049_M9_misf => PAS_chr2-1_0049_M9_misf2 | endoplasmic reticulum | - | - | -
PAS_chr2-1_0049_cycle_accumulation_sec_acc_Kar2p_complex: PAS chr2-1 0049 M9 cycle accumulation sec acc kar2p complex | 150 ATP + 150 H2O + PAS_chr2-1_0049_M9_misf2 => 150 ADP + 150 Phosphate + 150 H+ + PAS_chr2-1_0049_M9_misfolding_acc | endoplasmic reticulum | - | - | -
PAS_chr2-1_0057_ERNG_NG_sec_OSTC_complex: PAS_chr2-1_0057_ERNG_NG_OSTC_complex ER N-glycosylation | 2 (Glc)3(GlcNAc)2(Man)9(PP-Dol)1 + PAS_chr2-1_0057 => 2 Dolichyl phosphate + PAS_chr2-1_0057_G3M9 | endoplasmic reticulum | - | - | -
PAS_chr2-1_0057_ERNG_FLI_NG_sec_Cwh41p_complex: PAS_chr2-1_0057_ERNG_FLI_NG_Cwh41p_complex ER Glycan trimming I | 2 H2O + PAS_chr2-1_0057_G3M9 => 2 D-Glucose + PAS_chr2-1_0057_G2M9 | endoplasmic reticulum | - | - | -
PAS_chr2-1_0057_ERNG_FLII_NG_sec_Rot2p_complex: PAS_chr2-1_0057_ERNG_FLII_NG_Rot2p_complex ER Glycan trimming II | 2 H2O + PAS_chr2-1_0057_G2M9 => 2 D-Glucose + PAS_chr2-1_0057_G1M9 | endoplasmic reticulum | - | - | -
PAS_chr2-1_0057_ERNG_FLIII_NG_sec_Rot2p_complex: PAS_chr2-1_0057_ERNG_FLIII_NG_Rot2p_complex ER Glycan trimming III | 2 H2O + PAS_chr2-1_0057_G1M9 => 2 D-Glucose + PAS_chr2-1_0057_M9 | endoplasmic reticulum | - | - | -
PAS_chr2-1_0057_ERNG_FLIV_NG_sec_Mns1p_complex: PAS_chr2-1_0057_ERNG_FLIV_NG_Mns1p_complex ER demanosylation I | 2 H2O + PAS_chr2-1_0057_M9 => 2 D-Mannose + PAS_chr2-1_0057_M8 | endoplasmic reticulum | - | - | -
PAS_chr2-1_0057_COPII_TransM_ERGL1B_sec_Sec12p_Sar1p_Sec23p_Sec24p_Bet1p_Bos1p_complex: PAS_chr2-1_0057_M8_COPII_TransM_ERGL1B_sec_Sec12p_Sar1p_Sec23p_Sec24p_Bet1p_Bos1p_complex Pre budding complex forming for soluble proteins | H2O + GTP + PAS_chr2-1_0057_M8 => Phosphate + H+ + GDP + PAS_chr2-1_0057_M8_COP_coated | endoplasmic reticulum | - | - | -
PAS_chr2-1_0057_COPII_TransM_ERGL1B_sec_Sec12p_Sar1p_Shl23p_Lst1p_Bet1p_Bos1p_complex: PAS_chr2-1_0057_M8_COPII_TransM_ERGL1B_sec_Sec12p_Sar1p_Shl23p_Lst1p_Bet1p_Bos1p_complex Pre budding complex forming for soluble proteins | H2O + GTP + PAS_chr2-1_0057_M8 => Phosphate + H+ + GDP + PAS_chr2-1_0057_M8_COP_coated | endoplasmic reticulum | - | - | -
PAS_chr2-1_0057_misfold_ERAD_sec_Kar2p_complex: PAS chr2-1 0057 M9 ERAD misfold sec Kar2p complex | 38 ATP + 38 H2O + PAS_chr2-1_0057_M9 => 38 ADP + 38 Phosphate + 38 H+ + PAS_chr2-1_0057_M9_misf | endoplasmic reticulum | - | - | -
PAS_chr2-1_0057_ERAD2B: PAS chr2-1 0057 M9 ERAD2B | PAS_chr2-1_0057_M9_misf => PAS_chr2-1_0057_M9_misf_G1 | endoplasmic reticulum | - | - | -
PAS_chr2-1_0057_ERAD3A_sec_Mns1p_complex: PAS_chr2-1_0057_M9_ER demanosylation_s_ERAD3A_sec_Mns1p_complex | 2 H2O + PAS_chr2-1_0057_M9_misf_G1 => 2 D-Mannose + PAS_chr2-1_0057_M9_misf_G2 | endoplasmic reticulum | - | - | -
PAS_chr2-1_0057_ERAD4A_sec_Mnl1p_Pdi1p_complex: PAS_chr2-1_0057_M9_ERNG_FL_NG_Htm1p_Pdi1P complex ER demanosylation | 2 H2O + PAS_chr2-1_0057_M9_misf_G2 => 2 D-Mannose + PAS_chr2-1_0057_M9_misf_G3 | endoplasmic reticulum | - | - | -
PAS_chr2-1_0057_ERAD5B: PAS chr2-1 0057 M9 GPImisfoldII | PAS_chr2-1_0057_M9_misf_G3 => PAS_chr2-1_0057_M9_misf_G4 | endoplasmic reticulum | - | - | -
PAS_chr2-1_0057_ERADL_sec_Ubc6p_Ubc7p_Yos9p_Hrd1p_Hrd3p_Der1p_Usa1p_complex: PAS_chr2-1_0057_M9_Survaliancecplx formation of misfoled protein_Yos9p_Hrd3p_Hrd1p_Usa1p_Der1p | PAS_chr2-1_0057_M9_misf_G4 => PAS_chr2-1_0057_M9_misf_G5 | endoplasmic reticulum | - | - | -
PAS_chr2-1_0057_cycle_accumulation: PAS chr2-1 0057 M9 cycle accumulation | PAS_chr2-1_0057_M9_misf => PAS_chr2-1_0057_M9_misf2 | endoplasmic reticulum | - | - | -
PAS_chr2-1_0057_cycle_accumulation_sec_acc_Kar2p_complex: PAS chr2-1 0057 M9 cycle accumulation sec acc kar2p complex | 380 ATP + 380 H2O + PAS_chr2-1_0057_M9_misf2 => 380 ADP + 380 Phosphate + 380 H+ + PAS_chr2-1_0057_M9_misfolding_acc | endoplasmic reticulum | - | - | -
PAS_chr2-1_0065_ERNG_NG_sec_OSTC_complex: PAS_chr2-1_0065_ERNG_NG_OSTC_complex ER N-glycosylation | (Glc)3(GlcNAc)2(Man)9(PP-Dol)1 + PAS_chr2-1_0065 => Dolichyl phosphate + PAS_chr2-1_0065_G3M9 | endoplasmic reticulum | - | - | -
PAS_chr2-1_0065_ERNG_FLI_NG_sec_Cwh41p_complex: PAS_chr2-1_0065_ERNG_FLI_NG_Cwh41p_complex ER Glycan trimming I | H2O + PAS_chr2-1_0065_G3M9 => D-Glucose + PAS_chr2-1_0065_G2M9 | endoplasmic reticulum | - | - | -
PAS_chr2-1_0065_ERNG_FLII_NG_sec_Rot2p_complex: PAS_chr2-1_0065_ERNG_FLII_NG_Rot2p_complex ER Glycan trimming II | H2O + PAS_chr2-1_0065_G2M9 => D-Glucose + PAS_chr2-1_0065_G1M9 | endoplasmic reticulum | - | - | -
PAS_chr2-1_0065_ERNG_FLIII_NG_sec_Rot2p_complex: PAS_chr2-1_0065_ERNG_FLIII_NG_Rot2p_complex ER Glycan trimming III | H2O + PAS_chr2-1_0065_G1M9 => D-Glucose + PAS_chr2-1_0065_M9 | endoplasmic reticulum | - | - | -
PAS_chr2-1_0065_ERNG_FLIV_NG_sec_Mns1p_complex: PAS_chr2-1_0065_ERNG_FLIV_NG_Mns1p_complex ER demanosylation I | H2O + PAS_chr2-1_0065_M9 => D-Mannose + PAS_chr2-1_0065_M8 | endoplasmic reticulum | - | - | -
PAS_chr2-1_0065_COPII_TransM_ERGL1B_sec_Sec12p_Sar1p_Sec23p_Sec24p_Bet1p_Bos1p_complex: PAS_chr2-1_0065_M8_COPII_TransM_ERGL1B_sec_Sec12p_Sar1p_Sec23p_Sec24p_Bet1p_Bos1p_complex Pre budding complex forming for soluble proteins | H2O + GTP + PAS_chr2-1_0065_M8 => Phosphate + H+ + GDP + PAS_chr2-1_0065_M8_COP_coated | endoplasmic reticulum | - | - | -
PAS_chr2-1_0065_COPII_TransM_ERGL1B_sec_Sec12p_Sar1p_Shl23p_Lst1p_Bet1p_Bos1p_complex: PAS_chr2-1_0065_M8_COPII_TransM_ERGL1B_sec_Sec12p_Sar1p_Shl23p_Lst1p_Bet1p_Bos1p_complex Pre budding complex forming for soluble proteins | H2O + GTP + PAS_chr2-1_0065_M8 => Phosphate + H+ + GDP + PAS_chr2-1_0065_M8_COP_coated | endoplasmic reticulum | - | - | -
PAS_chr2-1_0065_misfold_ERAD_sec_Kar2p_complex: PAS chr2-1 0065 M9 ERAD misfold sec Kar2p complex | 30 ATP + 30 H2O + PAS_chr2-1_0065_M9 => 30 ADP + 30 Phosphate + 30 H+ + PAS_chr2-1_0065_M9_misf | endoplasmic reticulum | - | - | -
PAS_chr2-1_0065_ERAD2B: PAS chr2-1 0065 M9 ERAD2B | PAS_chr2-1_0065_M9_misf => PAS_chr2-1_0065_M9_misf_G1 | endoplasmic reticulum | - | - | -
PAS_chr2-1_0065_ERAD3A_sec_Mns1p_complex: PAS_chr2-1_0065_M9_ER demanosylation_s_ERAD3A_sec_Mns1p_complex | H2O + PAS_chr2-1_0065_M9_misf_G1 => D-Mannose + PAS_chr2-1_0065_M9_misf_G2 | endoplasmic reticulum | - | - | -
PAS_chr2-1_0065_ERAD4A_sec_Mnl1p_Pdi1p_complex: PAS_chr2-1_0065_M9_ERNG_FL_NG_Htm1p_Pdi1P complex ER demanosylation | H2O + PAS_chr2-1_0065_M9_misf_G2 => D-Mannose + PAS_chr2-1_0065_M9_misf_G3 | endoplasmic reticulum | - | - | -
PAS_chr2-1_0065_ERAD5B: PAS chr2-1 0065 M9 GPImisfoldII | PAS_chr2-1_0065_M9_misf_G3 => PAS_chr2-1_0065_M9_misf_G4 | endoplasmic reticulum | - | - | -
PAS_chr2-1_0065_ERADL_sec_Ubc6p_Ubc7p_Yos9p_Hrd1p_Hrd3p_Der1p_Usa1p_complex: PAS_chr2-1_0065_M9_Survaliancecplx formation of misfoled protein_Yos9p_Hrd3p_Hrd1p_Usa1p_Der1p | PAS_chr2-1_0065_M9_misf_G4 => PAS_chr2-1_0065_M9_misf_G5 | endoplasmic reticulum | - | - | -
PAS_chr2-1_0065_cycle_accumulation: PAS chr2-1 0065 M9 cycle accumulation | PAS_chr2-1_0065_M9_misf => PAS_chr2-1_0065_M9_misf2 | endoplasmic reticulum | - | - | -
PAS_chr2-1_0065_cycle_accumulation_sec_acc_Kar2p_complex: PAS chr2-1 0065 M9 cycle accumulation sec acc kar2p complex | 300 ATP + 300 H2O + PAS_chr2-1_0065_M9_misf2 => 300 ADP + 300 Phosphate + 300 H+ + PAS_chr2-1_0065_M9_misfolding_acc | endoplasmic reticulum | - | - | -
PAS_chr2-1_0103_ERNG_NG_sec_OSTC_complex: PAS_chr2-1_0103_DSB_ERNG_NG_OSTC_complex ER N-glycosylation | (Glc)3(GlcNAc)2(Man)9(PP-Dol)1 + PAS_chr2-1_0103_DSB => Dolichyl phosphate + PAS_chr2-1_0103_DSB_G3M9 | endoplasmic reticulum | - | - | -
PAS_chr2-1_0103_ERNG_FLI_NG_sec_Cwh41p_complex: PAS_chr2-1_0103_DSB_ERNG_FLI_NG_Cwh41p_complex ER Glycan trimming I | H2O + PAS_chr2-1_0103_DSB_G3M9 => D-Glucose + PAS_chr2-1_0103_DSB_G2M9 | endoplasmic reticulum | - | - | -
PAS_chr2-1_0103_ERNG_FLII_NG_sec_Rot2p_complex: PAS_chr2-1_0103_DSB_ERNG_FLII_NG_Rot2p_complex ER Glycan trimming II | H2O + PAS_chr2-1_0103_DSB_G2M9 => D-Glucose + PAS_chr2-1_0103_DSB_G1M9 | endoplasmic reticulum | - | - | -
PAS_chr2-1_0103_ERNG_FLIII_NG_sec_Rot2p_complex: PAS_chr2-1_0103_DSB_ERNG_FLIII_NG_Rot2p_complex ER Glycan trimming III | H2O + PAS_chr2-1_0103_DSB_G1M9 => D-Glucose + PAS_chr2-1_0103_DSB_M9 | endoplasmic reticulum | - | - | -
PAS_chr2-1_0103_ERNG_FLIV_NG_sec_Mns1p_complex: PAS_chr2-1_0103_DSB_ERNG_FLIV_NG_Mns1p_complex ER demanosylation I | H2O + PAS_chr2-1_0103_DSB_M9 => D-Mannose + PAS_chr2-1_0103_DSB_M8 | endoplasmic reticulum | - | - | -
PAS_chr2-1_0103_COPII_normal_ERGL1A_sec_Sec12p_Sar1p_Sec23p_Sec24p_Erv29p_Bet1p_Bos1p_complex: PAS_chr2-1_0103_DSB_M8_s_COPII_normal_ERGL1A_sec_Sec12p_Sar1p_Sec23p_Sec24p_Erv29p_Bet1p_Bos1p_complex Pre budding complex forming for soluble proteins | H2O + GTP + PAS_chr2-1_0103_DSB_M8 => Phosphate + H+ + GDP + PAS_chr2-1_0103_DSB_M8_COP_coated | endoplasmic reticulum | - | - | -
PAS_chr2-1_0103_COPII_normal_ERGL1A_sec_Sec12p_Sar1p_Shl23p_Lst1p_Erv29p_Bet1p_Bos1p_complex: PAS_chr2-1_0103_DSB_M8_s_COPII_normal_ERGL1A_sec_Sec12p_Sar1p_Shl23p_Lst1p_Erv29p_Bet1p_Bos1p_complex Pre budding complex forming for soluble proteins | H2O + GTP + PAS_chr2-1_0103_DSB_M8 => Phosphate + H+ + GDP + PAS_chr2-1_0103_DSB_M8_COP_coated | endoplasmic reticulum | - | - | -
PAS_chr2-1_0103_misfold_ERAD_sec_Kar2p_complex: PAS chr2-1 0103 DSB M9 ERAD misfold sec Kar2p complex | 12 ATP + 12 H2O + PAS_chr2-1_0103_DSB_M9 => 12 ADP + 12 Phosphate + 12 H+ + PAS_chr2-1_0103_DSB_M9_misf | endoplasmic reticulum | - | - | -
PAS_chr2-1_0103_ERAD2A_sec_Pdi1p_complex: PAS chr2-1 0103 DSB M9 ERAD2A sec Pdi1p complex | 8 Reduced glutathione + PAS_chr2-1_0103_DSB_M9_misf => 8 H+ + 4 Oxidized glutathione + PAS_chr2-1_0103_DSB_M9_misf_G1 | endoplasmic reticulum | - | - | -
PAS_chr2-1_0103_ERAD3A_sec_Mns1p_complex: PAS_chr2-1_0103_DSB_M9_ER demanosylation_s_ERAD3A_sec_Mns1p_complex | H2O + PAS_chr2-1_0103_DSB_M9_misf_G1 => D-Mannose + PAS_chr2-1_0103_DSB_M9_misf_G2 | endoplasmic reticulum | - | - | -
PAS_chr2-1_0103_ERAD4A_sec_Mnl1p_Pdi1p_complex: PAS_chr2-1_0103_DSB_M9_ERNG_FL_NG_Htm1p_Pdi1P complex ER demanosylation | H2O + PAS_chr2-1_0103_DSB_M9_misf_G2 => D-Mannose + PAS_chr2-1_0103_DSB_M9_misf_G3 | endoplasmic reticulum | - | - | -
PAS_chr2-1_0103_ERAD5B: PAS chr2-1 0103 DSB M9 GPImisfoldII | PAS_chr2-1_0103_DSB_M9_misf_G3 => PAS_chr2-1_0103_DSB_M9_misf_G4 | endoplasmic reticulum | - | - | -
PAS_chr2-1_0103_ERADL_sec_Ubc6p_Ubc7p_Yos9p_Hrd1p_Hrd3p_Der1p_Usa1p_complex: PAS_chr2-1_0103_DSB_M9_Survaliancecplx formation of misfoled protein_Yos9p_Hrd3p_Hrd1p_Usa1p_Der1p | PAS_chr2-1_0103_DSB_M9_misf_G4 => PAS_chr2-1_0103_DSB_M9_misf_G5 | endoplasmic reticulum | - | - | -
PAS_chr2-1_0103_cycle_accumulation_sec_pdi1p_ero1p_complex: PAS chr2-1 0103 DSB M9 cycle accumulation sec pdi1p ero1p complex | 40 Oxygen + 80 Reduced glutathione + PAS_chr2-1_0103_DSB_M9_misf => 40 H2O2 + 40 Oxidized glutathione + PAS_chr2-1_0103_DSB_M9_misf2 | endoplasmic reticulum | - | - | -
PAS_chr2-1_0103_cycle_accumulation_sec_acc_Kar2p_complex: PAS chr2-1 0103 DSB M9 cycle accumulation sec acc kar2p complex | 120 ATP + 120 H2O + PAS_chr2-1_0103_DSB_M9_misf2 => 120 ADP + 120 Phosphate + 120 H+ + PAS_chr2-1_0103_DSB_M9_misfolding_acc | endoplasmic reticulum | - | - | -
PAS_chr2-1_0212_ERNG_NG_sec_OSTC_complex: PAS_chr2-1_0212_ERNG_NG_OSTC_complex ER N-glycosylation | 3 (Glc)3(GlcNAc)2(Man)9(PP-Dol)1 + PAS_chr2-1_0212 => 3 Dolichyl phosphate + PAS_chr2-1_0212_G3M9 | endoplasmic reticulum | - | - | -
PAS_chr2-1_0212_ERNG_FLI_NG_sec_Cwh41p_complex: PAS_chr2-1_0212_ERNG_FLI_NG_Cwh41p_complex ER Glycan trimming I | 3 H2O + PAS_chr2-1_0212_G3M9 => 3 D-Glucose + PAS_chr2-1_0212_G2M9 | endoplasmic reticulum | - | - | -
PAS_chr2-1_0212_ERNG_FLII_NG_sec_Rot2p_complex: PAS_chr2-1_0212_ERNG_FLII_NG_Rot2p_complex ER Glycan trimming II | 3 H2O + PAS_chr2-1_0212_G2M9 => 3 D-Glucose + PAS_chr2-1_0212_G1M9 | endoplasmic reticulum | - | - | -
PAS_chr2-1_0212_ERNG_FLIII_NG_sec_Rot2p_complex: PAS_chr2-1_0212_ERNG_FLIII_NG_Rot2p_complex ER Glycan trimming III | 3 H2O + PAS_chr2-1_0212_G1M9 => 3 D-Glucose + PAS_chr2-1_0212_M9 | endoplasmic reticulum | - | - | -
PAS_chr2-1_0212_ERNG_FLIV_NG_sec_Mns1p_complex: PAS_chr2-1_0212_ERNG_FLIV_NG_Mns1p_complex ER demanosylation I | 3 H2O + PAS_chr2-1_0212_M9 => 3 D-Mannose + PAS_chr2-1_0212_M8 | endoplasmic reticulum | - | - | -
PAS_chr2-1_0212_COPII_TransM_ERGL1B_sec_Sec12p_Sar1p_Sec23p_Sec24p_Bet1p_Bos1p_complex: PAS_chr2-1_0212_M8_COPII_TransM_ERGL1B_sec_Sec12p_Sar1p_Sec23p_Sec24p_Bet1p_Bos1p_complex Pre budding complex forming for soluble proteins | H2O + GTP + PAS_chr2-1_0212_M8 => Phosphate + H+ + GDP + PAS_chr2-1_0212_M8_COP_coated | endoplasmic reticulum | - | - | -
PAS_chr2-1_0212_COPII_TransM_ERGL1B_sec_Sec12p_Sar1p_Shl23p_Lst1p_Bet1p_Bos1p_complex: PAS_chr2-1_0212_M8_COPII_TransM_ERGL1B_sec_Sec12p_Sar1p_Shl23p_Lst1p_Bet1p_Bos1p_complex Pre budding complex forming for soluble proteins | H2O + GTP + PAS_chr2-1_0212_M8 => Phosphate + H+ + GDP + PAS_chr2-1_0212_M8_COP_coated | endoplasmic reticulum | - | - | -
PAS_chr2-1_0212_misfold_ERAD_sec_Kar2p_complex: PAS chr2-1 0212 M9 ERAD misfold sec Kar2p complex | 20 ATP + 20 H2O + PAS_chr2-1_0212_M9 => 20 ADP + 20 Phosphate + 20 H+ + PAS_chr2-1_0212_M9_misf | endoplasmic reticulum | - | - | -
PAS_chr2-1_0212_ERAD2B: PAS chr2-1 0212 M9 ERAD2B | PAS_chr2-1_0212_M9_misf => PAS_chr2-1_0212_M9_misf_G1 | endoplasmic reticulum | - | - | -
PAS_chr2-1_0212_ERAD3A_sec_Mns1p_complex: PAS_chr2-1_0212_M9_ER demanosylation_s_ERAD3A_sec_Mns1p_complex | 3 H2O + PAS_chr2-1_0212_M9_misf_G1 => 3 D-Mannose + PAS_chr2-1_0212_M9_misf_G2 | endoplasmic reticulum | - | - | -